Gut microbiome atlas model msp_0844c: Isoquinoline alkaloid biosynthesis
Organism: Campylobacter concisus 2 (metagenomic species pangenome msp_0844c)
3 reactions.
The model file names no subsystems; reactions are grouped by the subsystem or pathway that their identifiers have in BiGG, VMH, KEGG or MetaCyc, so a group may be only a fragment of its pathway.

1. S-adenosyl-L-methionine:(S)-coclaurine-N-methyltransferase (rxn03208), EC 2.1.1.115, 2.1.1.140
   S-Adenosyl-L-methionine + (S)-Coclaurine => S-Adenosyl-homocysteine + H+ + (S)-N-Methylcoclaurine  (cytosol)

2. S-Adenosyl-L-methionine:(RS)-1-benzyl-1,2,3,4-tetrahydroisoquinolie (rxn03526), EC 2.1.1.115
   S-Adenosyl-L-methionine + (S)-Norreticuline => S-Adenosyl-homocysteine + H+ + (+)-Reticuline  (cytosol)

3. S-Adenosyl-L-methionine:(RS)-1-benzyl-1,2,3,4-tetrahydroisoquinolie (rxn03531), EC 2.1.1.115
   S-Adenosyl-L-methionine + N-Norreticuline => S-Adenosyl-homocysteine + H+ + (R)-Reticuline  (cytosol)